A KEGG organism pathway
Organism: Streptococcus agalactiae GD201008-001 (serotype Ia) (Prokaryotes > Bacteria > Bacilli > Streptococcus)
Genes are placed on KEGG's reference pathway by orthology. The organism may not use every step.

[Reaction sequence 1]
Step 1: Ascorbate => L-Ascorbate 6-phosphate. Protein N(pi)-phospho-L-histidine + Ascorbate <=> Protein histidine + L-Ascorbate 6-phosphate (R07671, EC 2.7.1.194). Catalysed by ascorbate PTS system EIIA or EIIAB component: sgaA (A964_1733); ascorbate PTS system EIIB component: sgaB (A964_0210), sgaB (A964_1734); ascorbate PTS system EIIC component: sgaT (A964_0211), sgaT (A964_1735).
Step 2: L-Ascorbate 6-phosphate => 3-Dehydro-L-gulonate 6-phosphate. L-Ascorbate 6-phosphate + H2O <=> 3-Dehydro-L-gulonate 6-phosphate (R07677, EC 3.1.1.-). Catalysed by L-ascorbate 6-phosphate lactonase: ulaG (A964_1720).
Step 3: 3-Dehydro-L-gulonate 6-phosphate => L-Xylulose 5-phosphate. 3-Dehydro-L-gulonate 6-phosphate + H+ <=> L-Xylulose 5-phosphate + CO2 (R07125, EC 4.1.1.85). Catalysed by 3-dehydro-L-gulonate-6-phosphate decarboxylase: sgbH (A964_1732).
Step 4: L-Xylulose 5-phosphate => L-Ribulose 5-phosphate. L-Ribulose 5-phosphate <=> L-Xylulose 5-phosphate (R03244, EC 5.1.3.22). Catalysed by L-ribulose-5-phosphate 3-epimerase: sgbU (A964_1731).
Step 5: L-Ribulose 5-phosphate <=> D-Xylulose 5-phosphate (R05850, EC 5.1.3.4). Catalysed by L-ribulose-5-phosphate 4-epimerase: araD (A964_1730).

[Further reactions]
  beta-D-Glucuronoside => D-Glucuronate. H2O + beta-D-Glucuronoside <=> D-Glucuronate + Alcohol (R01478, EC 3.2.1.31). Catalysed by beta-glucuronidase: uidA (A964_0697).
  3-Dehydro-L-gulonate => 3-Dehydro-L-gulonate 6-phosphate. 3-Dehydro-L-gulonate + ATP <=> 3-Dehydro-L-gulonate 6-phosphate + ADP (R07127, EC 2.7.1.53). Catalysed by L-xylulokinase: lyxK (A964_1723).

This pathway is Ascorbate and aldarate metabolism - Streptococcus agalactiae GD201008-001 (serotype Ia).
KEGG pathway sgc00053
Class: Metabolism > Carbohydrate metabolism

[Modules complete in this genome]
  Ascorbate degradation, ascorbate => D-xylulose-5P (M00550)
